O-Antigen nucleotide sugar biosynthesis - Janthinobacterium sp. B9-8
KEGG pathway jab00541
Organism: Janthinobacterium sp. B9-8 (Prokaryotes > Bacteria > Betaproteobacteria > Janthinobacterium)
Projected from a reference pathway through KEGG orthologs, so not all of it need apply to this organism.
Class: Metabolism > Glycan biosynthesis and metabolism

dTDP-L-Rha biosynthesis, Glc-1P => dTDP-L-Rha (module M00793, complete in this genome):
Step 1: D-Glucose 1-phosphate => dTDP-glucose. dTTP + D-Glucose 1-phosphate <=> Diphosphate + dTDP-glucose (R02328, EC 2.7.7.24). Catalysed by glucose-1-phosphate thymidylyltransferase: VN23_20220.
Step 2: dTDP-glucose => dTDP-4-oxo-6-deoxy-D-glucose. dTDP-glucose <=> dTDP-4-oxo-6-deoxy-D-glucose + H2O (R06513, EC 4.2.1.46). Catalysed by dTDP-glucose 4,6-dehydratase: VN23_20210, VN23_20245.
Step 3: dTDP-4-oxo-6-deoxy-D-glucose <=> dTDP-4-dehydro-beta-L-rhamnose (R06514, EC 5.1.3.13). Catalysed by dTDP-4-dehydrorhamnose 3,5-epimerase: VN23_20225.
Step 4: dTDP-4-dehydro-beta-L-rhamnose => dTDP-L-rhamnose. dTDP-L-rhamnose + NADP+ <=> dTDP-4-dehydro-beta-L-rhamnose + NADPH + H+ (R02777, EC 1.1.1.133). Catalysed by dTDP-4-dehydrorhamnose reductase: VN23_20215.

GDP-L-Fuc biosynthesis, GDP-Man => GDP-L-Fuc (module M01016, complete in this genome):
Step 1: GDP-mannose => GDP-4-dehydro-6-deoxy-D-mannose. GDP-mannose <=> GDP-4-dehydro-6-deoxy-D-mannose + H2O (R00888, EC 4.2.1.47). Catalysed by GDPmannose 4,6-dehydratase: VN23_20485.
Step 2: GDP-4-dehydro-6-deoxy-D-mannose => GDP-L-fucose. GDP-L-fucose + NADP+ <=> GDP-4-dehydro-6-deoxy-D-mannose + NADPH + H+ (R05692, EC 1.1.1.271). Catalysed by GDP-L-fucose synthase: VN23_20495.

CDP-Tyv biosynthesis, Glc-1P => CDP-Par => CDP-Tyv (module M01029, partly present):
Step 1: D-Glucose 1-phosphate <=> CDP-glucose. CTP + D-Glucose 1-phosphate <=> Diphosphate + CDP-glucose (R00956, EC 2.7.7.33). Catalysed by glucose-1-phosphate cytidylyltransferase: VN23_20230.
Step 2: CDP-glucose => CDP-4-dehydro-6-deoxy-D-glucose. CDP-glucose <=> CDP-4-dehydro-6-deoxy-D-glucose + H2O (R02426, EC 4.2.1.45). Catalysed by CDP-glucose 4,6-dehydratase: VN23_20235.
Step 3: CDP-4-dehydro-6-deoxy-D-glucose => CDP-4-dehydro-3,6-dideoxy-D-glucose. CDP-4-dehydro-3,6-dideoxy-D-glucose + NAD+ + H2O <=> CDP-4-dehydro-6-deoxy-D-glucose + NADH + H+ (R03391, EC 1.17.1.1). Catalysed by CDP-4-dehydro-6-deoxyglucose reductase, E3: VN23_01920; CDP-4-dehydro-6-deoxyglucose reductase, E1: VN23_20240. Alternatively: CDP-4-dehydro-3,6-dideoxy-D-glucose + NADP+ + H2O <=> CDP-4-dehydro-6-deoxy-D-glucose + NADPH + H+ (R03392, EC 1.17.1.1). Catalysed by CDP-4-dehydro-6-deoxyglucose reductase, E3: VN23_01920; CDP-4-dehydro-6-deoxyglucose reductase, E1: VN23_20240.
Step 4: CDP-4-dehydro-3,6-dideoxy-D-glucose => CDP-3,6-dideoxy-D-glucose. Reaction R04265. No gene is listed for this step.
Step 5: CDP-3,6-dideoxy-D-glucose <=> CDP-3,6-dideoxy-D-mannose. Reaction R04266. No gene is listed for this step.

CMP-Pse5Ac7Ac biosynthesis, UDP-GlcNAc => CMP-Pse5Ac7Ac (module M01007, partly present):
Step 1: UDP-N-acetyl-alpha-D-glucosamine => UDP-2-acetamido-2,6-dideoxy-beta-L-arabino-hexos-4-ulose. UDP-N-acetyl-alpha-D-glucosamine <=> UDP-2-acetamido-2,6-dideoxy-beta-L-arabino-hexos-4-ulose + H2O (R09697, EC 4.2.1.115). Catalysed by UDP-N-acetylglucosamine 4,6-dehydratase: VN23_03225.
Step 2: UDP-2-acetamido-2,6-dideoxy-beta-L-arabino-hexos-4-ulose => UDP-4-amino-4,6-dideoxy-N-acetyl-beta-L-altrosamine. Reaction R09825. No gene is listed for this step.
Step 3: UDP-4-amino-4,6-dideoxy-N-acetyl-beta-L-altrosamine => UDP-2,4-bis(acetamido)-2,4,6-trideoxy-beta-L-altropyranose. Reaction R09842. No gene is listed for this step.
Step 4: UDP-2,4-bis(acetamido)-2,4,6-trideoxy-beta-L-altropyranose => 2,4-Bis(acetamido)-2,4,6-trideoxy-beta-L-altropyranose. UDP-2,4-bis(acetamido)-2,4,6-trideoxy-beta-L-altropyranose + H2O <=> 2,4-Bis(acetamido)-2,4,6-trideoxy-beta-L-altropyranose + UDP (R09834, EC 3.6.1.57). Catalysed by UDP-2,4-diacetamido-2,4,6-trideoxy-beta-L-altropyranose hydrolase: VN23_03240.
Step 5: 2,4-Bis(acetamido)-2,4,6-trideoxy-beta-L-altropyranose => Pseudaminic acid. Reaction R09841. No gene is listed for this step.
Step 6: Pseudaminic acid => CMP-pseudaminic acid. Pseudaminic acid + CTP <=> CMP-pseudaminic acid + Diphosphate (R09843, EC 2.7.7.81). Catalysed by pseudaminic acid cytidylyltransferase: VN23_03235.

Further reactions:
- UDP-glucose => UDP-glucuronate. UDP-glucose + H2O + 2 NAD+ <=> UDP-glucuronate + 2 NADH + 2 H+ (R00286, EC 1.1.1.22). Catalysed by UDPglucose 6-dehydrogenase: VN23_20540.
- UDP-N-acetyl-alpha-D-glucosamine <=> UDP-N-acetyl-D-mannosamine (R00420, EC 5.1.3.14). Catalysed by UDP-N-acetylglucosamine 2-epimerase (non-hydrolysing): VN23_20270.
- D-Mannose 1-phosphate <=> GDP-mannose. GTP + D-Mannose 1-phosphate <=> Diphosphate + GDP-mannose (R00885, EC 2.7.7.13). Catalysed by mannose-1-phosphate guanylyltransferase / mannose-6-phosphate isomerase: VN23_20545.
- D-Glucose 1-phosphate <=> UDP-glucose. UTP + D-Glucose 1-phosphate <=> Diphosphate + UDP-glucose (R00289, EC 2.7.7.9). Catalysed by UTP--glucose-1-phosphate uridylyltransferase: VN23_03220.
- N-Acetyl-alpha-D-glucosamine 1-phosphate => UDP-N-acetyl-alpha-D-glucosamine. UTP + N-Acetyl-alpha-D-glucosamine 1-phosphate <=> Diphosphate + UDP-N-acetyl-alpha-D-glucosamine (R00416, EC 2.7.7.23). Catalysed by bifunctional UDP-N-acetylglucosamine pyrophosphorylase / glucosamine-1-phosphate N-acetyltransferase: glmU (VN23_18015).

Other genes on the map:
- VN23_20995: UDP-glucose 4-epimerase [K01784; EC 5.1.3.2]
- VN23_20555: phosphomannomutase [K01840; EC 5.4.2.8]

Modules complete in this genome:
- CMP-KDO biosynthesis, ribulose-5P => CMP-KDO (M00063)
- ADP-LDmanHep biosynthesis, sedoheptulose-7P => ADP-LDmanHep (M00064)
- dTDP-L-Rha biosynthesis, Glc-1P => dTDP-L-Rha (M00793)
- GDP-L-Fuc biosynthesis, GDP-Man => GDP-L-Fuc (M01016)
